One subsystem of SRR9220105.asm1 (Gibbons-Lab/2021_microbiome_course_data), a genome-scale metabolic model of an organism or community that the file does not name: 16 reactions and 20 genes.
The model file names no subsystems; reactions are grouped by the subsystem or pathway that their identifiers have in BiGG, VMH, KEGG or MetaCyc, so a group may be only a fragment of its pathway.

reaction | equation | compartment | EC | gene rule | PMID
N-Acetylneuraminate pyruvate-lyase | N-Acetyl-D-mannosamine + H2O + Phosphoenolpyruvate <=> N-Acetylneuraminate + Phosphate | cytosol | 2.5.1.56 | k141_341_12 | -
Murein polymerizing transglycosylase | 2 Undecaprenyl-diphospho-N-acetylmuramoyl-(N-acetylglucosamine)-L-ala-D-glu-meso-2,6-diaminopimeloyl-D-ala-D-ala [cytosol] => 2 H+ [cytosol] + Two linked disacharide pentapeptide murein units (uncrosslinked, middle of chain) [periplasm] + 2 Undecaprenyl diphosphate [cytosol] | several | - | k141_250_107 or k141_250_44 or k141_399_69 or k141_56_127 or (k141_250_44 and k141_401_415) or (k141_399_69 and k141_401_415) or (k141_401_415 and k141_56_127) or (k141_250_102 and k141_250_44 and k141_401_415) or (k141_250_102 and k141_399_69 and k141_401_415) or (k141_250_102 and k141_401_415 and k141_420_318) or (k141_250_102 and k141_401_415 and k141_56_127) | -
Murein crosslinking transpeptidase 1A:(A2pm->D-ala) (periplasm) | Two linked disacharide pentapeptide murein units (uncrosslinked, middle of chain) => D-Alanine + Two disacharide linked murein units, pentapeptide crosslinked tetrapeptide (A2pm->D-ala) (middle of chain) | periplasm | - | k141_250_107 or k141_250_44 or k141_56_127 or k141_81_84 or (k141_250_107 and k141_250_44 and k141_81_84) or (k141_250_107 and k141_56_127 and k141_81_84) | -
Murein D,D-carboxypeptidase (murein5px4p) (periplasm) | H2O + Two disacharide linked murein units, pentapeptide crosslinked tetrapeptide (A2pm->D-ala) (middle of chain) => D-Alanine + Two disacharide linked murein units, tetrapeptide corsslinked tetrapeptide (A2pm->D-ala) (middle of chain) | periplasm | 3.4.16.4 | k141_399_155 or k141_420_292 or k141_5_21 or k141_5_264 or k141_77_121 or k141_81_81 | -
Murein L,D-carboxypeptidase (murein5px4p) (periplasm) | H2O + Two disacharide linked murein units, pentapeptide crosslinked tetrapeptide (A2pm->D-ala) (middle of chain) => D-Alanyl-D-alanine + Two disacharide linked murein units, tripeptide crosslinked tetrapeptide (A2pm->D-ala) (middle of chain) | periplasm | 3.4.17.13 | k141_301_30 or k141_401_285 or k141_401_458 or k141_5_14 or k141_5_287 | -
Murein crosslinking transpeptidase 1B:(A2pm->A2pm) (periplasm) | Two linked disacharide pentapeptide murein units (uncrosslinked, middle of chain) => D-Alanyl-D-alanine + Two disacharide linked murein units, pentapeptide corsslinked tripeptide (A2pm->A2pm) (middle of chain) | periplasm | - | k141_250_44 or k141_301_30 or k141_401_285 or k141_56_127 or k141_81_84 | -
Murein L,D-carboxypeptidase (murein5px3p) (periplasm) | H2O + Two disacharide linked murein units, pentapeptide corsslinked tripeptide (A2pm->A2pm) (middle of chain) => D-Alanyl-D-alanine + Two disacharide linked murein units, tripeptide crosslinked tripeptide (A2pm->A2pm) (middle of chain) | periplasm | 3.4.17.13 | k141_301_30 or k141_401_285 or k141_401_458 or k141_5_14 or k141_5_287 | -
Murein D,D-carboxypeptidase (murein5p5p) (periplasm) | H2O + Two linked disacharide pentapeptide murein units (uncrosslinked, middle of chain) => D-Alanine + Two linked disacharide pentapeptide and tetrapeptide murein units (uncrosslinked, middle of chain) | periplasm | 3.4.16.4 | k141_399_155 or k141_420_292 or k141_5_21 or k141_5_264 or k141_77_121 or k141_81_81 | -
Murein D,D-carboxypeptidase (murein5p4p) (periplasm) | H2O + Two linked disacharide pentapeptide and tetrapeptide murein units (uncrosslinked, middle of chain) => D-Alanine + Two linked disacharide tetrapeptide murein units (uncrosslinked, middle of chain) | periplasm | 3.4.16.4 | k141_399_155 or k141_420_292 or k141_5_21 or k141_5_264 or k141_77_121 or k141_81_81 | -
Murein L,D-carboxypeptidase (murein4p4p) (periplasm) | H2O + Two linked disacharide tetrapeptide murein units (uncrosslinked, middle of chain) => D-Alanine + Two linked disacharide tetrapeptide and tripeptide murein units (uncrosslinked, middle of chain) | periplasm | 3.4.17.13 | k141_301_30 or k141_401_285 or k141_401_458 or k141_5_14 or k141_5_287 | -
Murein L,D-carboxypeptidase (murein4p3p) (periplasm) | H2O + Two linked disacharide tetrapeptide and tripeptide murein units (uncrosslinked, middle of chain) => D-Alanine + Two linked disacharide tripeptide murein units (uncrosslinked, middle of chain) | periplasm | 3.4.17.13 | k141_301_30 or k141_401_285 or k141_401_458 or k141_5_14 or k141_5_287 | -
Murein L,D-carboxypeptidase (murein5p5p) (periplasm) | H2O + Two linked disacharide pentapeptide murein units (uncrosslinked, middle of chain) => D-Alanyl-D-alanine + Two linked disacharide pentapeptide and tripeptide murein units (uncrosslinked, middle of chain) | periplasm | 3.4.17.13 | k141_301_30 or k141_401_285 or k141_401_458 or k141_5_14 or k141_5_287 | -
Murein D,D-carboxypeptidase (murein5p3p) (periplasm) | H2O + Two linked disacharide pentapeptide and tripeptide murein units (uncrosslinked, middle of chain) => D-Alanine + Two linked disacharide tetrapeptide and tripeptide murein units (uncrosslinked, middle of chain) | periplasm | 3.4.16.4 | k141_399_155 or k141_420_292 or k141_5_21 or k141_5_264 or k141_77_121 or k141_81_81 | -
Murein polymerizing transglycosylase 2 (three linked units) | Two linked disacharide pentapeptide murein units (uncrosslinked, middle of chain) [periplasm] + Undecaprenyl-diphospho-N-acetylmuramoyl-(N-acetylglucosamine)-L-ala-D-glu-meso-2,6-diaminopimeloyl-D-ala-D-ala [cytosol] => H+ [cytosol] + Three linked disacharide pentapeptide murein units (uncrosslinked, middle of chain) [periplasm] + Undecaprenyl diphosphate [cytosol] | several | - | k141_250_44 or k141_399_69 or k141_56_127 or (k141_250_44 and k141_401_415) or (k141_399_69 and k141_401_415) or (k141_401_415 and k141_56_127) or (k141_250_102 and k141_250_44 and k141_401_415) or (k141_250_102 and k141_399_69 and k141_401_415) or (k141_250_102 and k141_401_415 and k141_420_318) or (k141_250_102 and k141_401_415 and k141_56_127) | -
Murein crosslinking transpeptidase 1A:(A2pm->D-ala) (periplasm) | Three linked disacharide pentapeptide murein units (uncrosslinked, middle of chain) => 2 D-Alanine + Three disacharide linked murein units (pentapeptide crosslinked tetrapeptide (A2pm->D-ala) tetrapeptide corsslinked tetrapeptide (A2pm->D-ala)) (middle of chain) | periplasm | - | k141_250_107 or k141_250_44 or k141_56_127 or k141_81_84 or (k141_250_107 and k141_250_44 and k141_81_84) or (k141_250_107 and k141_56_127 and k141_81_84) | -
Murein D,D-carboxypeptidase (murein5px4px4p) (periplasm) | H2O + Three disacharide linked murein units (pentapeptide crosslinked tetrapeptide (A2pm->D-ala) tetrapeptide corsslinked tetrapeptide (A2pm->D-ala)) (middle of chain) => D-Alanine + Three disacharide linked murein units (tetrapeptide crosslinked tetrapeptide (A2pm->D-ala) & tetrapeptide corsslinked tetrapeptide (A2pm->D-ala)) (middle of chain) | periplasm | 3.4.16.4 | k141_399_155 or k141_420_292 or k141_5_21 or k141_5_264 or k141_77_121 or k141_81_81 | -

Genes: k141_341_12, k141_250_107, k141_250_44, k141_56_127, k141_81_84, k141_301_30, k141_401_285, k141_399_155, k141_420_292, k141_5_21, k141_5_264, k141_77_121, k141_81_81, k141_401_458, k141_5_14, k141_5_287, k141_399_69, k141_401_415, k141_250_102, k141_420_318

Subsystem: Murein Biosynthesis